glycolysis V (Pyrococcus) in an organism or community that the file does not name
Subsystem of C_symbiosum (DriesClose/Validation-PaRMMoSaHN), a genome-scale metabolic model of an organism or community that the file does not name. It holds 21 reactions and 7 genes.

reaction | equation | compartment | EC | gene rule | PMID
2-phospho-D-glycerate hydro-lyase (phosphoenolpyruvate-forming) | 2-Phospho-D-glycerate <-> H2O + Phosphoenolpyruvate | cytosol | 4.2.1.11 | NOEMGP_00515 | -
ATP:pyruvate 2-O-phosphotransferase | H+ + ADP + Phosphoenolpyruvate -> Pyruvate + ATP | cytosol | 2.7.1.40 | NOEMGP_21165 | -
ATP:pyruvate,water phosphotransferase | H2O + Pyruvate + ATP -> Phosphate + 3 H+ + AMP + Phosphoenolpyruvate | cytosol | 2.7.9.2 | - | -
GTP:pyruvate 2-O-phosphotransferase | H+ + Phosphoenolpyruvate + GDP -> Pyruvate + GTP | cytosol | 2.7.1.40 | NOEMGP_21165 | -
CTP:pyruvate 2-O-phosphotransferase | H+ + Phosphoenolpyruvate + CDP -> Pyruvate + CTP | cytosol | 2.7.1.40 | NOEMGP_21165 | -
UTP:pyruvate 2-O-phosphotransferase | H+ + UDP + Phosphoenolpyruvate -> Pyruvate + UTP | cytosol | 2.7.1.40 | NOEMGP_21165 | -
ITP:pyruvate 2-O-phosphotransferase | H+ + Phosphoenolpyruvate + IDP -> Pyruvate + ITP | cytosol | 2.7.1.40 | NOEMGP_21165 | -
dATP:pyruvate 2-O-phosphotransferase | H+ + Phosphoenolpyruvate + dADP -> Pyruvate + dATP | cytosol | 2.7.1.40 | NOEMGP_21165 | -
dGTP:pyruvate 2-O-phosphotransferase | H+ + Phosphoenolpyruvate + dGDP -> Pyruvate + dGTP | cytosol | 2.7.1.40 | NOEMGP_21165 | -
NTP:pyruvate O2-phosphotransferase | H+ + Phosphoenolpyruvate + NDP -> Pyruvate + NTP | cytosol | 2.7.1.40 | NOEMGP_21165 | -
D-glucose-6-phosphate aldose-ketose-isomerase | D-glucose-6-phosphate <-> D-fructose-6-phosphate | cytosol | 5.3.1.9 | NOEMGP_13320 | -
beta-D-Glucose 6-phosphate ketol-isomerase | beta-D-Glucose 6-phosphate <-> D-fructose-6-phosphate | cytosol | 5.3.1.9 | NOEMGP_13320 | -
D-fructose-1,6-bisphosphate D-glyceraldehyde-3-phosphate-lyase (glycerone-phosphate-forming) | D-fructose-1,6-bisphosphate <-> Glycerone-phosphate + Glyceraldehyde3-phosphate | cytosol | 4.1.2.13, 4.1.2.7 | NOEMGP_08645 or NOEMGP_14735 | -
D-glyceraldehyde-3-phosphate aldose-ketose-isomerase | Glyceraldehyde3-phosphate <-> Glycerone-phosphate | cytosol | 5.3.1.1 | NOEMGP_21560 | -
Sedoheptulose 1,7-bisphosphate D-glyceraldehyde-3-phosphate-lyase | Sedoheptulose 1,7-bisphosphate <-> Glycerone-phosphate + D-Erythrose4-phosphate | cytosol | 4.1.2.13, 4.1.2.7 | NOEMGP_08645 or NOEMGP_14735 | -
D-Fructose 1-phosphate D-glyceraldehyde-3-phosphate-lyase | D-fructose-1-phosphate <-> Glycerone-phosphate + D-Glyceraldehyde | cytosol | 4.1.2.13, 4.1.2.7 | NOEMGP_08645 or NOEMGP_14735 | -
beta-D-fructose-1,6-bisphosphate D-glyceraldehyde-3-phosphate-lyase (glycerone-phosphate-forming) | 1,6-di-O-phosphonato-beta-D-fructofuranose <-> Glycerone-phosphate + Glyceraldehyde3-phosphate | cytosol | 4.1.2.13, 4.1.2.7 | NOEMGP_08645 or NOEMGP_14735 | -
2-Phospho-D-glycerate 2,3-phosphomutase | 2-Phospho-D-glycerate <-> 3-Phosphoglycerate | cytosol | 5.4.2.12 | NOEMGP_21575 | -
alpha-D-Glucose 6-phosphate ketol-isomerase | D-glucose-6-phosphate <-> beta-D-Glucose 6-phosphate | cytosol | 5.3.1.9 | NOEMGP_13320 | -
3-Phospho-D-erythronate hydro-lyase | 3-Phospho-D-erythronate <-> H2O + Phosphoenol-4-deoxy-3-tetrulosonate | cytosol | 4.2.1.11 | NOEMGP_00515 | -
alpha-D-Glucose 6-phosphate ketol-isomerase | 6-O-phosphonato-alpha-D-glucopyranose <-> 6-O-phosphonato-beta-D-fructofuranose | cytosol | 5.3.1.9 | NOEMGP_13320 | -

Genes: NOEMGP_21165, NOEMGP_00515, NOEMGP_13320, NOEMGP_21560, NOEMGP_08645, NOEMGP_14735, NOEMGP_21575